One subsystem of GCA_000742135.1 (dienerlab/2026_strain_course), a genome-scale metabolic model of an organism or community that the file does not name: 22 reactions and 7 genes.

reaction | equation | compartment | EC | gene rule | PMID
Succinyl-CoA:acetyl-CoA C-acyltransferase | CoA + 3-Oxoadipyl-CoA → Acetyl-CoA + Succinyl-CoA | cytosol | 2.3.1.16, 2.3.1.9 | KN046818_1_1928 or KN046818_1_1992 or KN046818_1_2152 or KN046818_1_3325 or KN046818_1_3876 or KN046818_1_4821 | -
Acetyl-CoA:acetyl-CoA C-acetyltransferase | 2 Acetyl-CoA ⇌ CoA + Acetoacetyl-CoA | cytosol | 2.3.1.16, 2.3.1.9 | KN046818_1_1928 or KN046818_1_1992 or KN046818_1_2152 or KN046818_1_3325 or KN046818_1_3876 or KN046818_1_4821 | -
acetyl-CoA:propanoyl-CoA 2-C-acetyltransferase | Acetyl-CoA + Propionyl-CoA ⇌ CoA + 2-Methylacetoacetyl-CoA | cytosol | 2.3.1.16, 2.3.1.9 | KN046818_1_1928 or KN046818_1_1992 or KN046818_1_2152 or KN046818_1_3325 or KN046818_1_3876 or KN046818_1_4821 | -
butanoyl-CoA:acetyl-CoA C-butanoyltransferase | Acetyl-CoA + Butyryl-CoA ⇌ CoA + 3-Oxohexanoyl-CoA | cytosol | 2.3.1.16, 2.3.1.9 | KN046818_1_1928 or KN046818_1_1992 or KN046818_1_2152 or KN046818_1_3325 or KN046818_1_3876 or KN046818_1_4821 | -
Octanoyl-CoA:acetyl-CoA C-acyltransferase | Acetyl-CoA + Octanoyl-CoA ⇌ CoA + 3-Oxodecanoyl-CoA | cytosol | 2.3.1.16, 2.3.1.9 | KN046818_1_1928 or KN046818_1_1992 or KN046818_1_2152 or KN046818_1_3325 or KN046818_1_3876 or KN046818_1_4821 | -
myristoyl-CoA:acetylCoA C-myristoyltransferase | Acetyl-CoA + Myristoyl-CoA ⇌ CoA + 3-Oxopalmitoyl-CoA | cytosol | 2.3.1.16, 2.3.1.9 | KN046818_1_1928 or KN046818_1_1992 or KN046818_1_2152 or KN046818_1_3325 or KN046818_1_3876 or KN046818_1_4821 | -
Decanoyl-CoA:acetyl-CoA C-acyltransferase | Acetyl-CoA + Decanoyl-CoA ⇌ CoA + 3-Oxododecanoyl-CoA | cytosol | 2.3.1.16, 2.3.1.9 | KN046818_1_1928 or KN046818_1_1992 or KN046818_1_2152 or KN046818_1_3325 or KN046818_1_3876 or KN046818_1_4821 | -
Hexanoyl-CoA:acetyl-CoA C-acyltransferase | Acetyl-CoA + Hexanoyl-CoA ⇌ CoA + 3-Oxooctanoyl-CoA | cytosol | 2.3.1.16, 2.3.1.9 | KN046818_1_1928 or KN046818_1_1992 or KN046818_1_2152 or KN046818_1_3325 or KN046818_1_3876 or KN046818_1_4821 | -
rxn03796 | CoA + Benzoyl acetyl-CoA ⇌ H+ + Acetyl-CoA + Benzoyl-CoA | cytosol | 2.3.1.16, 2.3.1.9 | KN046818_1_1928 or KN046818_1_1992 or KN046818_1_2152 or KN046818_1_3325 or KN046818_1_3876 or KN046818_1_4821 | -
Acyl-CoA:acetyl-CoA C-acyltransferase | Acetyl-CoA + Acyl-CoA ⇌ CoA + 3-Oxoacyl-CoA | cytosol | 2.3.1.16, 2.3.1.9 | KN046818_1_1928 or KN046818_1_1992 or KN046818_1_2152 or KN046818_1_3325 or KN046818_1_3876 or KN046818_1_4821 | -
Lauroyl-CoA:acetyl-CoA C-acyltransferase | Acetyl-CoA + Lauroyl-CoA ⇌ CoA + 3-Oxotetradecanoyl-CoA | cytosol | 2.3.1.16, 2.3.1.9 | KN046818_1_1928 or KN046818_1_1992 or KN046818_1_2152 or KN046818_1_3325 or KN046818_1_3876 or KN046818_1_4821 | -
rxn07681 | Acetyl-CoA + OPC6-CoA ⇌ CoA + 3-Oxo-OPC8-CoA | cytosol | 2.3.1.16, 2.3.1.9 | KN046818_1_1928 or KN046818_1_1992 or KN046818_1_2152 or KN046818_1_3325 or KN046818_1_3876 or KN046818_1_4821 | -
rxn07685 | Acetyl-CoA + OPC4-CoA ⇌ CoA + 3-Oxo-OPC6-CoA | cytosol | 2.3.1.16, 2.3.1.9 | KN046818_1_1928 or KN046818_1_1992 or KN046818_1_2152 or KN046818_1_3325 or KN046818_1_3876 or KN046818_1_4821 | -
rxn07689 | Acetyl-CoA + (+)-7-Isojasmonic acid CoA ⇌ CoA + 3-Oxo-OPC4-CoA | cytosol | 2.3.1.16, 2.3.1.9 | KN046818_1_1928 or KN046818_1_1992 or KN046818_1_2152 or KN046818_1_3325 or KN046818_1_3876 or KN046818_1_4821 | -
rxn07727 | Acetyl-CoA + (4Z,7Z,10Z,13Z,16Z,19Z)-Docosahexaenoyl-CoA ⇌ CoA + (6Z,9Z,12Z,15Z,18Z,21Z)-3-Oxotetracosahexa-6,9,12,15,18,21-enoyl-CoA | cytosol | 2.3.1.16, 2.3.1.9 | KN046818_1_1928 or KN046818_1_1992 or KN046818_1_2152 or KN046818_1_3325 or KN046818_1_3876 or KN046818_1_4821 | -
rxn07743 | Acetyl-CoA + (4Z,7Z,10Z,13Z,16Z)-Docosapentaenoyl-CoA ⇌ CoA + (6Z,9Z,12Z,15Z,18Z)-3-Oxotetracosapenta-6,9,12,15,18-enoyl-CoA | cytosol | 2.3.1.16, 2.3.1.9 | KN046818_1_1928 or KN046818_1_1992 or KN046818_1_2152 or KN046818_1_3325 or KN046818_1_3876 or KN046818_1_4821 | -
7-methyl-3-oxo-6-octenoyl-CoA:acetyl-CoA C-acyltransferase | CoA + 7-Methyl-3-oxo-6-octenoyl-CoA ⇌ Acetyl-CoA + 5-Methylhex-4-enoyl-CoA | cytosol | 2.3.1.16, 2.3.1.9 | KN046818_1_1928 or KN046818_1_1992 or KN046818_1_2152 or KN046818_1_3325 or KN046818_1_3876 or KN046818_1_4821 | -
3-methylcrotonyl-CoA:acetyl-CoA C-acyltransferase | CoA + 5-Methyl-3-oxo-4-hexenoyl-CoA ⇌ H+ + Acetyl-CoA + Dimethylacryloyl-CoA | cytosol | 2.3.1.16, 2.3.1.9 | KN046818_1_1928 or KN046818_1_1992 or KN046818_1_2152 or KN046818_1_3325 or KN046818_1_3876 or KN046818_1_4821 | -
Isopentenyl-diphosphate delta3-delta2-isomerase | Isopentenyldiphosphate ⇌ DMAPP | cytosol | 5.3.3.2 | KN046818_1_3231 | -
acetyl-CoA C-acyltransferase, putative / 3-ketoacyl-CoA thiolase, putative | CoA + 3alpha,7alpha-Dihydroxy-5beta-24-oxocholestanoyl-CoA → Propionyl-CoA + Chenodeoxyglycocholoyl-CoA | cytosol | 2.3.1.16, 2.3.1.9 | KN046818_1_1928 or KN046818_1_1992 or KN046818_1_2152 or KN046818_1_3325 or KN046818_1_3876 or KN046818_1_4821 | -
3-ketoacyl-CoA thiolase | CoA + 3-Oxostearoyl-CoA → H+ + Acetyl-CoA + Palmitoyl-CoA | cytosol | 2.3.1.16, 2.3.1.9 | KN046818_1_1928 or KN046818_1_1992 or KN046818_1_2152 or KN046818_1_3325 or KN046818_1_3876 or KN046818_1_4821 | -
Isopentenyl phosphate isomerase | Isopentenyl phosphate ⇌ DMAP | cytosol | 5.3.3.2 | KN046818_1_3231 | -

Genes: KN046818_1_1928, KN046818_1_1992, KN046818_1_2152, KN046818_1_3325, KN046818_1_3876, KN046818_1_4821, KN046818_1_3231

Subsystem: mevalonate pathway II (archaea)